A KEGG organism pathway
Organism: Lacibacter sediminis (Prokaryotes > Bacteria > Bacteroidota > Lacibacter)
Derived from the reference map by orthology, which does not show that the pathway is active here.

[Reaction sequence 1]
Step 1: Sulfate => Adenylyl sulfate. ATP + Sulfate <=> Diphosphate + Adenylyl sulfate (R00529, EC 2.7.7.4). Catalysed by sulfate adenylyltransferase subunit 1: H4075_06040; sulfate adenylyltransferase subunit 2: cysD (H4075_06035).
Step 2: Adenylyl sulfate => 3'-Phosphoadenylyl sulfate. ATP + Adenylyl sulfate <=> ADP + 3'-Phosphoadenylyl sulfate (R00509, EC 2.7.1.25). Catalysed by adenylylsulfate kinase: cysC (H4075_18205).
Step 3: 3'-Phosphoadenylyl sulfate => Sulfite. Thioredoxin + 3'-Phosphoadenylyl sulfate <=> Thioredoxin disulfide + Sulfite + Adenosine 3',5'-bisphosphate (R02021, EC 1.8.4.8). Catalysed by phosphoadenosine phosphosulfate reductase: H4075_06030.
Step 4: Sulfite => Hydrogen sulfide. Hydrogen sulfide + 3 NADP+ + 3 H2O <=> Sulfite + 3 NADPH + 3 H+ (R00858, EC 1.8.1.2). Catalysed by sulfite reductase (NADPH) flavoprotein alpha-component: H4075_06050; sulfite reductase (NADPH) hemoprotein beta-component: cysI (H4075_06055).

[Further reactions]
  Thiosulfate => Tetrathionate. 2 Thiosulfate + 2 Ferricytochrome c <=> Tetrathionate + 2 Ferrocytochrome c (R00029, EC 1.8.2.2). Catalysed by thiosulfate dehydrogenase: H4075_20490.
  Thiosulfate => Sulfate. Thiosulfate + 5 H2O + 8 Ferricytochrome c <=> 2 Sulfate + 8 Ferrocytochrome c + 10 H+ (R10151). Catalysed by S-sulfosulfanyl-L-cysteine sulfohydrolase: H4075_20495.
  Hydrogen sulfide => L-Cysteine. O-Acetyl-L-serine + Hydrogen sulfide <=> L-Cysteine + Acetate (R00897, EC 2.5.1.47). Catalysed by cysteine synthase: H4075_07260.

The pathway described above: Sulfur cycle - Lacibacter sediminis
KEGG pathway lacs01320
Class: Pathway map

[Modules complete in this genome]
  Cysteine biosynthesis, serine => cysteine (M00021)
  Assimilatory sulfate reduction, sulfate => H2S (M00176)
